KBase model GCF_000521565.1: Exchange and demand reactions
Organism: Buchnera aphidicola str. G002 (Myzus persicae)
34 reactions.

Boundary reactions, extracellular space, leaves the system: CO2; Salicin; Sorbitol; Dulcose; D-Mannose; D-Mannitol; Sucrose; Maltose; Ursin; 4-Hydroxy-benzylalcohol; Glycerol; GLUM; PPi; TRHL; N-Acetyl-D-glucosamine; D-Fructose.

Boundary reactions, extracellular space, both ways: Co2+; Mg; Zn2+; Cl-; Mn2+; fe3; D-Glucose; NH3; Phosphate; Ca2+; K+; O2; H+; H2O; Sulfate; Cu2+.

Boundary reactions, cytosol, leaves the system: S-Adenosyl-4-methylthio-2-oxobutanoate; Biomass.